Cardiolipin Biosynthesis CL(16:1(9Z)/18:1(11Z)/20:0/20:4(5Z,8Z,11Z,14Z)) (SMP0098904, PW099927)

Organism: Drosophila melanogaster
Category: Metabolic

Reactions and transport:
1. NADH + Dihydroxyacetone phosphate + Hydrogen Ion => NAD + Glycerol 3-phosphate; enzyme: Glycerol-3-phosphate dehydrogenase [NAD(+)], cytoplasmic (Gpdh)
2. Palmitoleyl-CoA + Glycerol 3-phosphate => Coenzyme A + LPA(16:1(9Z)/0:0); enzyme: BcDNA.GH07066 (mino)
3. LPA(16:1(9Z)/0:0) + cis-Vaccenoyl-CoA => Coenzyme A + PA(16:1(9Z)/18:1(11Z)); enzyme: 1-acyl-sn-glycerol-3-phosphate acyltransferase (Agpat1)
4. Transport: PA(16:1(9Z)/18:1(11Z)) [Mitochondrial Outer Membrane] => PA(16:1(9Z)/18:1(11Z)) [Mitochondrial Inner Membrane]
5. PA(16:1(9Z)/18:1(11Z)) + Cytidine triphosphate => CDP-DG(16:1(9Z)/18:1(11Z)) + Pyrophosphate; enzyme: Phosphatidate cytidylyltransferase (CdsA-RA); EC 2.7.7.41
6. CDP-DG(16:1(9Z)/18:1(11Z)) + Glycerol 3-phosphate => Cytidine monophosphate + PGP(16:1(9Z)/18:1(11Z)); enzyme: CDP-diacylglycerol--glycerol-3-phosphate 3-phosphatidyltransferase (PL D); EC 2.7.8.5
7. Water + PGP(16:1(9Z)/18:1(11Z)) => PG(16:1(9Z)/18:1(11Z)) + Phosphate; enzyme: Phosphatidylglycerophosphatase and protein-tyrosine phosphatase 1 (PTPMT1)
8. PG(16:1(9Z)/18:1(11Z)) + CDP-DG(20:0/20:4(5Z,8Z,11Z,14Z)) => Cytidine monophosphate + CL(16:1(9Z)/18:1(11Z)/20:0/20:4(5Z,8Z,11Z,14Z)); enzyme: Probable cardiolipin synthase (CMP-forming) (CLS)

Linked pathways:
Glycolysis via Dihydroxyacetone phosphate

Proteins:
Phosphatidate cytidylyltransferase (CdsA-RA, B6IDT4); BcDNA.GH07066 (mino, Q9Y137); 1-acyl-sn-glycerol-3-phosphate acyltransferase (Agpat1, Q9VYJ4); Glycerol-3-phosphate dehydrogenase [NAD(+)], cytoplasmic (Gpdh, Q9VML0); CDP-diacylglycerol--glycerol-3-phosphate 3-phosphatidyltransferase (PL D, Q9VE36); Phosphatidylglycerophosphatase and protein-tyrosine phosphatase 1 (PTPMT1, Q9VCI6); Probable cardiolipin synthase (CMP-forming) (CLS, Q9VBN4)

Metabolites:
CDP-DG(16:1(9Z)/18:1(11Z)); CDP-DG(20:0/20:4(5Z,8Z,11Z,14Z)); CL(16:1(9Z)/18:1(11Z)/20:0/20:4(5Z,8Z,11Z,14Z)); Coenzyme A; Cytidine monophosphate; Cytidine triphosphate; Dihydroxyacetone phosphate; Glycerol 3-phosphate; Hydrogen Ion; LPA(16:1(9Z)/0:0); NAD; NADH; PA(16:1(9Z)/18:1(11Z)); PG(16:1(9Z)/18:1(11Z)); PGP(16:1(9Z)/18:1(11Z)); Palmitoleyl-CoA; Phosphate; Pyrophosphate; Water; cis-Vaccenoyl-CoA

Description:
Cardiolipin (CL) is an important component of the inner mitochondrial membrane where it constitutes about 20% of the total lipid composition. It is essential for the optimal function of numerous enzymes that are involved in mitochondrial energy metabolism (Wikipedia). Cardiolipin biosynthesis occurs mainly in the mitochondria, but there also exists an alternative synthesis route for CDP-diacylglycerol that takes place in the endoplasmic reticulum. This second route may supplement this pathway. All membrane-localized enzymes are coloured dark green in the image. First, dihydroxyacetone phosphate (or glycerone phosphate) from glycolysis is used by the cytosolic enzyme glycerol-3-phosphate dehydrogenase [NAD(+)] to synthesize sn-glycerol 3-phosphate. Second, the mitochondrial outer membrane enzyme glycerol-3-phosphate acyltransferase esterifies an acyl-group to the sn-1 position of sn-glycerol 3-phosphate to form 1-acyl-sn-glycerol 3-phosphate (lysophosphatidic acid or LPA). Third, the enzyme 1-acyl-sn-glycerol-3-phosphate acyltransferase converts LPA into phosphatidic acid (PA or 1,2-diacyl-sn-glycerol 3-phosphate) by esterifying an acyl-group to the sn-2 position of the glycerol backbone. PA is then transferred to the inner mitochondrial membrane to continue cardiolipin synthesis. Fourth, magnesium-dependent phosphatidate cytidylyltransferase catalyzes the conversion of PA into CDP-diacylglycerol. Fifth, CDP-diacylglycerol--glycerol-3-phosphate 3-phosphatidyltransferase synthesizes phosphatidylglycerophosphate (PGP). Sixth, phosphatidylglycerophosphatase and protein-tyrosine phosphatase dephosphorylates PGP to form phosphatidylglycerol (PG). Last, cardiolipin synthase catalyzes the synthesis of cardiolipin by transferring a phosphatidyl group from a second CDP-diacylglycerol to PG. It requires a divalent metal cation cofactor.